One subsystem of Saccharomyces cerevisiae--839.6428285154577-971.6627611556756 (SandraCastilloPriego/CarveFungi), a genome-scale metabolic model of Saccharomyces cerevisiae: 17 reactions and 9 genes.
The model file names no subsystems; reactions are grouped by the subsystem or pathway that their identifiers have in BiGG, VMH, KEGG or MetaCyc, so a group may be only a fragment of its pathway.

- (6R)-5,10-methylenetetrahydrofolate(2-) + NADP(3-) -> (6R)-5,10-methenyltetrahydrofolate + NADPH(4-) in the mitochondrion. 5.10-methylenetetrahydrofolate:NADP+ oxidoreductase (1.5.1.5), encoded by NP_009640.1. KEGG R01220.
- H2O + (6R)-5,10-methenyltetrahydrofolate -> (6S)-5-formyltetrahydrofolate + H+ in the mitochondrion. S-Aminomethyldihydrolipoylprotein:(6S)-tetrahydrofolate aminomethyltransferase (ammonia-forming) (2.1.2.10), encoded by NP_010302.1. KEGG R02300.
- (6S)-5-formyltetrahydrofolate + ATP(4-) -> ADP(3-) + (6R)-5,10-methenyltetrahydrofolate + phosphate in the mitochondrion. 5-Formyltetrahydrofolate cyclo-ligase (ADP-forming) (6.3.3.2), no gene assigned. KEGG R02301.
- 10-formyltetrahydrofolate(2-) + H+ <-> H2O + (6R)-5,10-methenyltetrahydrofolate in the mitochondrion. 5.10-Methenyltetrahydrofolate 5-hydrolase (decyclizing) (3.5.4.9), encoded by NP_009640.1. KEGG R01655.
- ATP(4-) + formate + (6S)-5,6,7,8-tetrahydrofolate -> 10-formyltetrahydrofolate(2-) + ADP(3-) + phosphate in the mitochondrion. Formate:tetrahydrofolate ligase (ADP-forming) (6.3.4.3), encoded by NP_009640.1. KEGG R00943.
- (6R)-5,10-methylenetetrahydrofolate(2-) + NAD(1-) -> (6R)-5,10-methenyltetrahydrofolate + NADH(2-) in the cytosol. 5.10-methylenetetrahydrofolate:NAD+ oxidoreductase (1.5.1.15), encoded by NP_013006.3. KEGG R01218.
- H2O + (6R)-5,10-methenyltetrahydrofolate -> (6S)-5-formyltetrahydrofolate + H+ in the cytosol. S-Aminomethyldihydrolipoylprotein:(6S)-tetrahydrofolate aminomethyltransferase (ammonia-forming) (2.1.2.10), encoded by NP_010302.1. KEGG R02300.
- (6S)-5-formyltetrahydrofolate + ATP(4-) -> ADP(3-) + (6R)-5,10-methenyltetrahydrofolate + phosphate in the cytosol. 5-Formyltetrahydrofolate cyclo-ligase (ADP-forming) (6.3.3.2), encoded by NP_011110.1. KEGG R02301.
- N(1)-(5-phospho-D-ribosyl)glycinamide(1-) + H2O + (6R)-5,10-methenyltetrahydrofolate -> N(2)-formyl-N(1)-(5-phospho-D-ribosyl)glycinamide(2-) + 2 H+ + (6S)-5,6,7,8-tetrahydrofolate in the cytosol. (2.1.2.2), encoded by NP_010696.3. KEGG R04326.
- ATP(4-) + formate + (6S)-5,6,7,8-tetrahydrofolate -> 10-formyltetrahydrofolate(2-) + ADP(3-) + phosphate in the cytosol. Formate:tetrahydrofolate ligase (ADP-forming) (6.3.4.3), encoded by NP_011720.3. KEGG R00943.
- 10-formyltetrahydrofolate(2-) + H+ <-> H2O + (6R)-5,10-methenyltetrahydrofolate in the cytosol. 5.10-Methenyltetrahydrofolate 5-hydrolase (decyclizing) (3.5.4.9), encoded by NP_011720.3. KEGG R01655.
- dihydrofolate(2-) + H+ + NADH(2-) -> NAD(1-) + (6S)-5,6,7,8-tetrahydrofolate in the cytosol. 5.6.7.8-tetrahydrofolate:NAD+ oxidoreductase (1.5.1.3), encoded by NP_014923.1 or NP_011915.1 or NP_014879.1. KEGG R00936.
- folate(2-) + H+ + NADH(2-) -> dihydrofolate(2-) + NAD(1-) in the cytosol. dihydrofolate:NAD+ oxidoreductase (1.5.1.3), encoded by NP_014923.1 or NP_011915.1 or NP_014879.1. KEGG R02235.
- dihydrofolate(2-) + H+ + NADPH(4-) -> NADP(3-) + (6S)-5,6,7,8-tetrahydrofolate in the cytosol. 5.6.7.8-tetrahydrofolate:NADP+ oxidoreductase (1.5.1.3), encoded by NP_014923.1 or NP_011915.1 or NP_014879.1. KEGG R00939.
- (6R)-5,10-methylenetetrahydrofolate(2-) + NADP(3-) -> (6R)-5,10-methenyltetrahydrofolate + NADPH(4-) in the cytosol. 5.10-methylenetetrahydrofolate:NADP+ oxidoreductase (1.5.1.5), encoded by NP_011720.3. KEGG R01220.
- folate(2-) + H+ + NADPH(4-) -> dihydrofolate(2-) + NADP(3-) in the cytosol. dihydrofolate:NADP+ oxidoreductase (1.5.1.3), encoded by NP_014923.1 or NP_011915.1 or NP_014879.1. KEGG R02236.
- folate(2-) + 2 H+ + 2 NADPH(4-) -> 2 NADP(3-) + (6S)-5,6,7,8-tetrahydrofolate in the cytosol. 5.6.7.8-tetrahydrofolate:NADP+ oxidoreductase (1.5.1.3), encoded by NP_014923.1 or NP_011915.1 or NP_014879.1. KEGG R00940.

Subsystem: One carbon pool by folate